EMBL GEMs Campylobacter ureolyticus RIGS 9880: Citric Acid Cycle
Organism: Campylobacter ureolyticus RIGS 9880
6 reactions and 8 genes.
The model file names no subsystems; reactions are grouped by the subsystem or pathway that their identifiers have in BiGG, VMH, KEGG or MetaCyc, so a group may be only a fragment of its pathway.

1. Fumarase (FUM), EC 4.2.1.2
   Fumarate + H2O <=> L-Malate  (cytosol)
   Genes: WP_024961509.1 and WP_024961510.1

2. Malate dehydrogenase (MDH), EC 1.1.1.37
   L-Malate + NAD+ <=> H+ + NADH + Oxaloacetate  (cytosol)
   Genes: WP_050334653.1

3. Citrate synthase (CS), EC 2.3.3.3
   Acetyl-CoA + H2O + Oxaloacetate => Citrate + CoA + H+  (cytosol)
   Genes: WP_050333504.1

4. Aconitase (ACONT), EC 4.2.1.3
   Citrate <=> Isocitrate  (cytosol)
   Genes: WP_050334813.1

5. Isocitrate dehydrogenase (NADP) (ICDHyr), EC 1.1.1.42
   Isocitrate + NADP+ <=> 2-Oxoglutarate + CO2 + NADPH  (cytosol)
   Genes: WP_050334652.1

6. Succinyl-CoA synthetase (ADP-forming) (SUCOAS), EC 6.2.1.5
   ATP + CoA + Succinate <=> ADP + Phosphate + Succinyl-CoA  (cytosol)
   Genes: WP_050334656.1 and WP_050334658.1